Pathway: Tryptophan metabolism - Rickettsia prowazekii Madrid E
KEGG pathway rpr00380
Organism: Rickettsia prowazekii Madrid E (Prokaryotes > Bacteria > Alphaproteobacteria > Rickettsia)
The steps and any description are KEGG's general ones. This genome's genes are matched to them by orthology.
Class: Metabolism > Amino acid metabolism

Reactions
2-Oxoadipate => Glutaryl-CoA. 2-Oxoadipate + CoA + NAD+ <=> Glutaryl-CoA + CO2 + NADH + H+ (R01933, EC 1.2.1.-). Catalysed by dihydrolipoyl dehydrogenase: RP460, RP805; 2-oxoglutarate dehydrogenase E2 component (dihydrolipoamide succinyltransferase): RP179.
Crotonoyl-CoA => (S)-3-Hydroxybutanoyl-CoA. (S)-3-Hydroxybutanoyl-CoA <=> Crotonoyl-CoA + H2O (R03026, EC 4.2.1.17). Catalysed by 3-hydroxyacyl-CoA dehydrogenase / enoyl-CoA hydratase / 3-hydroxybutyryl-CoA epimerase: RP560.
(S)-3-Hydroxybutanoyl-CoA => Acetoacetyl-CoA. (S)-3-Hydroxybutanoyl-CoA + NAD+ <=> Acetoacetyl-CoA + NADH + H+ (R01975, EC 1.1.1.35). Catalysed by 3-hydroxyacyl-CoA dehydrogenase / enoyl-CoA hydratase / 3-hydroxybutyryl-CoA epimerase: RP560.
Acetoacetyl-CoA => Acetyl-CoA. 2 Acetyl-CoA <=> CoA + Acetoacetyl-CoA (R00238, EC 2.3.1.9). Catalysed by acetyl-CoA C-acetyltransferase: RP737.
